# Cardiolipin Biosynthesis CL(20:3(11Z,14Z,17Z)/18:4(6Z,9Z,12Z,15Z)/22:6(4Z,7Z,10Z,13Z,16Z,19Z)/20:3(11Z,14Z,17Z)) (SMP0244255)

Organism: Homo sapiens
Category: Metabolite Pathway / Metabolic

## Description
Cardiolipin (CL) is an important component of the inner mitochondrial membrane where it constitutes about 20% of the total lipid composition. It is essential for the optimal function of numerous enzymes that are involved in mitochondrial energy metabolism (Wikipedia). Cardiolipin biosynthesis occurs mainly in the mitochondria, but there also exists an alternative synthesis route for CDP-diacylglycerol that takes place in the endoplasmic reticulum. This second route may supplement this pathway. All membrane-localized enzymes are coloured dark green in the image. First, dihydroxyacetone phosphate (or glycerone phosphate) from glycolysis is used by the cytosolic enzyme glycerol-3-phosphate dehydrogenase [NAD(+)] to synthesize sn-glycerol 3-phosphate. Second, the mitochondrial outer membrane enzyme glycerol-3-phosphate acyltransferase esterifies an acyl-group to the sn-1 position of sn-glycerol 3-phosphate to form 1-acyl-sn-glycerol 3-phosphate (lysophosphatidic acid or LPA). Third, the enzyme 1-acyl-sn-glycerol-3-phosphate acyltransferase converts LPA into phosphatidic acid (PA or 1,2-diacyl-sn-glycerol 3-phosphate) by esterifying an acyl-group to the sn-2 position of the glycerol backbone. PA is then transferred to the inner mitochondrial membrane to continue cardiolipin synthesis. Fourth, magnesium-dependent phosphatidate cytidylyltransferase catalyzes the conversion of PA into CDP-diacylglycerol. Fifth, CDP-diacylglycerol--glycerol-3-phosphate 3-phosphatidyltransferase synthesizes phosphatidylglycerophosphate (PGP). Sixth, phosphatidylglycerophosphatase and protein-tyrosine phosphatase dephosphorylates PGP to form phosphatidylglycerol (PG). Last, cardiolipin synthase catalyzes the synthesis of cardiolipin by transferring a phosphatidyl group from a second CDP-diacylglycerol to PG. It requires a divalent metal cation cofactor.

## Proteins
Glycerol-3-phosphate dehydrogenase [NAD(+)], cytoplasmic (GPD1, P21695); 1-Acyl-sn-glycerol-3-phosphate acyltransferase epsilon (AGPAT5, Q9NUQ2); Phosphatidate cytidylyltransferase 2 (CDS2, O95674); CDP-diacylglycerol--glycerol-3-phosphate 3-phosphatidyltransferase, mitochondrial (PGS1, Q32NB8); Phosphatidylglycerophosphatase and protein-tyrosine phosphatase 1 (PTPMT1, Q8WUK0); Cardiolipin synthase (CRLS1, Q9UJA2); Glycerol-3-phosphate acyltransferase

## Genes in the diagram
GPAM

## Metabolites
Coenzyme A; Cytidine monophosphate; Cytidine triphosphate; Dihydroxyacetone phosphate; Eicosatrienoyl-CoA; Glycerol 3-phosphate; Hydrogen Ion; NAD; NADH; PG(16:0/16:0); Phosphate; Pyrophosphate; Stearidonoyl-CoA; Water

## Reactions among these elements
1. Dihydroxyacetone phosphate + NADH => Glycerol 3-phosphate + NAD; catalyst: Glycerol-3-phosphate dehydrogenase [NAD(+)], cytoplasmic (GPD1)

## References
PMID 16678169, PMID 21173190, PMID 22409430, PMID 18238778, PMID 16460752, PMID 24549054, PMID 7772607, PMID 14702039, PMID 17974005